A KEGG organism pathway
Organism: Brucella abortus BER (Prokaryotes > Bacteria > Alphaproteobacteria > Brucella)
Genes are placed on KEGG's reference pathway by orthology. The organism may not use every step.

[Reaction sequence 1 (genes listed for only part of it)]
1. UDP-N-acetyl-alpha-D-glucosamine => UDP-3-O-(3-hydroxytetradecanoyl)-N-acetylglucosamine. (3R)-3-Hydroxytetradecanoyl-[acyl-carrier protein] + UDP-N-acetyl-alpha-D-glucosamine <=> Acyl-carrier protein + UDP-3-O-(3-hydroxytetradecanoyl)-N-acetylglucosamine (R04567, EC 2.3.1.129). Catalysed by UDP-N-acetylglucosamine acyltransferase: lpxA (DK51_319).
2. UDP-3-O-(3-hydroxytetradecanoyl)-N-acetylglucosamine => UDP-3-O-(3-hydroxytetradecanoyl)-D-glucosamine. UDP-3-O-(3-hydroxytetradecanoyl)-N-acetylglucosamine + H2O <=> UDP-3-O-(3-hydroxytetradecanoyl)-D-glucosamine + Acetate (R04587, EC 3.5.1.108). Catalysed by UDP-3-O-[3-hydroxymyristoyl] N-acetylglucosamine deacetylase: lpxC (DK51_68).
3. UDP-3-O-(3-hydroxytetradecanoyl)-D-glucosamine => UDP-2,3-bis(3-hydroxytetradecanoyl)glucosamine. UDP-3-O-(3-hydroxytetradecanoyl)-D-glucosamine + (3R)-3-Hydroxytetradecanoyl-[acyl-carrier protein] <=> UDP-2,3-bis(3-hydroxytetradecanoyl)glucosamine + Acyl-carrier protein (R04550, EC 2.3.1.191). Catalysed by UDP-3-O-[3-hydroxymyristoyl] glucosamine N-acyltransferase: lpxD (DK51_317).
4. UDP-2,3-bis(3-hydroxytetradecanoyl)glucosamine => Lipid X. UDP-2,3-bis(3-hydroxytetradecanoyl)glucosamine + H2O <=> UMP + Lipid X (R04549, EC 3.6.1.54). Catalysed by UDP-2,3-diacylglucosamine hydrolase: DK51_320.
5. UDP-2,3-bis(3-hydroxytetradecanoyl)glucosamine + Lipid X => Lipid A disaccharide. UDP-2,3-bis(3-hydroxytetradecanoyl)glucosamine + Lipid X <=> UDP + Lipid A disaccharide (R04606, EC 2.4.1.182). Catalysed by lipid-A-disaccharide synthase: lpxB (DK51_321).
6. Lipid A disaccharide => 2,3,2'3'-Tetrakis(3-hydroxytetradecanoyl)-D-glucosaminyl-1,6-beta-D-glucosamine 1,4'-bisphosphate. ATP + Lipid A disaccharide <=> ADP + 2,3,2'3'-Tetrakis(3-hydroxytetradecanoyl)-D-glucosaminyl-1,6-beta-D-glucosamine 1,4'-bisphosphate (R04657, EC 2.7.1.130). Catalysed by tetraacyldisaccharide 4'-kinase: lpxK (DK51_2417).
7. 2,3,2'3'-Tetrakis(3-hydroxytetradecanoyl)-D-glucosaminyl-1,6-beta-D-glucosamine 1,4'-bisphosphate => 3-Deoxy-D-manno-octulosonyl-lipid IV(A). 2,3,2'3'-Tetrakis(3-hydroxytetradecanoyl)-D-glucosaminyl-1,6-beta-D-glucosamine 1,4'-bisphosphate + CMP-3-deoxy-D-manno-octulosonate <=> 3-Deoxy-D-manno-octulosonyl-lipid IV(A) + CMP (R04658, EC 2.4.99.12). Catalysed by 3-deoxy-D-manno-octulosonic-acid transferase: DK51_2418.
8. 3-Deoxy-D-manno-octulosonyl-lipid IV(A) => KDO2-lipid IVA. 3-Deoxy-D-manno-octulosonyl-lipid IV(A) + CMP-3-deoxy-D-manno-octulosonate <=> KDO2-lipid IVA + CMP (R05074, EC 2.4.99.13). Catalysed by 3-deoxy-D-manno-octulosonic-acid transferase: DK51_2418.
9. KDO2-lipid IVA => Lauroyl-KDO2-lipid IV(A). Dodecanoyl-[acyl-carrier protein] + KDO2-lipid IVA <=> Lauroyl-KDO2-lipid IV(A) + Acyl-carrier protein (R05146, EC 2.3.1.241). Catalysed by Kdo2-lipid IVA lauroyltransferase/acyltransferase: DK51_611.
10. Lauroyl-KDO2-lipid IV(A) => KDO2-lipid A. Reaction R05075. No gene is listed for this step.

[Further reactions]
* 1-Dephospho-KDO2-lipid A => 1-PEtN-KDO2-lipid A. Phosphatidylethanolamine + 1-Dephospho-KDO2-lipid A <=> Diacylglycerol + 1-PEtN-KDO2-lipid A (R12202, EC 2.7.8.43). Catalysed by lipid A ethanolaminephosphotransferase: DK51_1672, DK51_1673.
* KDO2-lipid A => KDO2-lipid A 1-(2-aminoethyl diphosphate). Phosphatidylethanolamine + KDO2-lipid A <=> Diacylglycerol + KDO2-lipid A 1-(2-aminoethyl diphosphate) (R11555, EC 2.7.8.43). Catalysed by lipid A ethanolaminephosphotransferase: DK51_1672, DK51_1673.
* KDO2-lipid A 1-(2-aminoethyl diphosphate) => KDO2-lipid A 1,4'-bis(2-aminoethyl diphosphate). Phosphatidylethanolamine + KDO2-lipid A 1-(2-aminoethyl diphosphate) <=> Diacylglycerol + KDO2-lipid A 1,4'-bis(2-aminoethyl diphosphate) (R11557, EC 2.7.8.43). Catalysed by lipid A ethanolaminephosphotransferase: DK51_1672, DK51_1673.
* Octadecanoyl-[acyl-carrier protein] + H. pylori KDO2-lipid IVA <=> Stearoyl-KDO2-lipid IVA + Acyl-carrier protein (R12193, EC 2.3.1.-). Catalysed by Kdo2-lipid IVA lauroyltransferase/acyltransferase: DK51_611.
* 3-Deoxy-D-manno-octulosonyl-lipid IV(A) + CMP-3-deoxy-D-manno-octulosonate <=> Di[3-deoxy-D-manno-octulosonyl]-lipid IV(A) + CMP (R06285, EC 2.4.99.13). Catalysed by 3-deoxy-D-manno-octulosonic-acid transferase: DK51_2418.

Name of this pathway: Lipopolysaccharide biosynthesis - Brucella abortus BER
KEGG pathway babs00540
Class: Metabolism > Glycan biosynthesis and metabolism
